L-lysine biosynthesis I in an organism or community that the file does not name
Subsystem of Rectum.out.p_ctg.gfa.seq.fa.len.circular.fa.121 (ParkinsonLab/ChickenGIT_modeling), a genome-scale metabolic model of an organism or community that the file does not name. It holds 7 reactions and 4 genes.

- ATP + L-Aspartate ⇌ ADP + 4-Phospho-L-aspartate in the cytosol. ATP:L-aspartate 4-phosphotransferase (EC 2.7.2.4), no gene assigned.
- Phosphate + NADP + L-Aspartate4-semialdehyde ⇌ H+ + NADPH + 4-Phospho-L-aspartate in the cytosol. L-Aspartate-4-semialdehyde:NADP+ oxidoreductase (phosphorylating) (EC 1.2.1.11), encoded by Rectum_out_p_ctg_gfa_seq_fa_len_circular_754590_755555.
- Pyruvate + L-Aspartate4-semialdehyde → H2O + H+ + (2S,4S)-4-Hydroxy-2,3,4,5-tetrahydrodipicolinate in the cytosol. L-Aspartate-4-semialdehyde hydro-lyase (adding pyruvate and cyclizing) (EC 4.3.3.7, 4.2.1.52), encoded by Rectum_out_p_ctg_gfa_seq_fa_len_circular_629067_629885.
- H+ + NADH + (2S,4S)-4-Hydroxy-2,3,4,5-tetrahydrodipicolinate → H2O + NAD + tetrahydrodipicolinate in the cytosol. 2,3,4,5-Tetrahydrodipicolinate:NAD+ oxidoreductase (EC 1.17.1.8, 1.3.1.26), encoded by Rectum_out_p_ctg_gfa_seq_fa_len_circular_630103_630843.
- H+ + NADPH + (2S,4S)-4-Hydroxy-2,3,4,5-tetrahydrodipicolinate → H2O + NADP + tetrahydrodipicolinate in the cytosol. 2,3,4,5-Tetrahydrodipicolinate:NADP+ oxidoreductase (EC 1.17.1.8, 1.3.1.26), encoded by Rectum_out_p_ctg_gfa_seq_fa_len_circular_630103_630843.
- LL-2,6-Diaminopimelate ⇌ meso-2,6-Diaminopimelate in the cytosol. LL-2,6-Diaminoheptanedioate 2-epimerase (EC 5.1.1.7), encoded by Rectum_out_p_ctg_gfa_seq_fa_len_circular_1734425_1735249.
- H+ + meso-2,6-Diaminopimelate → CO2 + L-Lysine in the cytosol. meso-2,6-diaminoheptanedioate carboxy-lyase (L-lysine-forming) (EC 4.1.1.20), no gene assigned.